Phosphatidylcholine Biosynthesis PC(22:1(13Z)/22:6(4Z,7Z,10Z,13Z,16Z,19Z)) (SMP0080834, PW081850)

Organism: Bos taurus
Category: Metabolite Pathway / Metabolic
Propagated by homology from SMP0014850

Description
Phosphatidylcholines (PC) are a class of phospholipids that incorporate a phosphocholine headgroup into a diacylglycerol backbone. They are the most abundant phospholipid in eukaryotic cell membranes and has both structural and signalling roles. In eukaryotes, there exist two phosphatidylcholine biosynthesis pathways: the Kennedy pathway and the methylation pathway. The Kennedy pathway begins with the direct phosphorylation of free choline into phosphocholine followed by conversion into CDP-choline and subsequently phosphatidylcholine. It is the major synthesis route in animals. The methylation pathway involves the 3 successive methylations of phosphatidylethanolamine to form phosphatidylcholine. The first reaction of the Kennedy pathway involves the cytosol-localized enzyme choline/ethanolamine kinase catalyzing the conversion of choline into phosphocholine. Second, choline-phosphate cytidylyltransferase, localized to the endoplasmic reticulum membrane, catalyzes the conversion of phosphocholine to CDP-choline. Last, choline/ethanolaminephosphotransferase catalyzes phosphatidylcholine biosynthesis from CDP-choline. It requires either magnesium or manganese ions as cofactors. A parallel Kennedy pathway forms phosphatidylethanolamine from ethanolamine - the only difference being a different enzyme, ethanolamine-phosphate cytidylyltransferase, catalyzing the second step. Phosphatidylethanolamine is also synthesized from phosphatidylserine in the mitochondrial membrane by phosphatidylserine decarboxylase. Phosphatidylethanolamine funnels into the methylation pathway in which phosphatidylethanolamine N-methyltransferase (PEMT) then catalyzes three sequential N-methylation steps to convert phosphatidylethanolamine to phosphatidylcholine. PEMT uses S-adenosyl-L-methionine as a methyl donor.

Reactions and transport
1. Ethanolamine + Adenosine triphosphate => Adenosine diphosphate + Hydrogen Ion + O-Phosphoethanolamine; catalysed by Choline kinase alpha (CHKA); EC 2.7.1.82
2. Cytidine triphosphate + O-Phosphoethanolamine => CDP-Ethanolamine + Pyrophosphate; catalysed by Ethanolamine-phosphate cytidylyltransferase (PCYT2); EC 2.7.7.14
3. CDP-Ethanolamine + DG(22:1(13Z)/22:6(4Z,7Z,10Z,13Z,16Z,19Z)/0:0) => Cytidine monophosphate + PE(22:1(13Z)/22:6(4Z,7Z,10Z,13Z,16Z,19Z)); catalysed by Ethanolaminephosphotransferase 1 (SELENOI)
4. Transport: PE(22:1(13Z)/22:6(4Z,7Z,10Z,13Z,16Z,19Z)) [Mitochondrial Inner Membrane] => PE(22:1(13Z)/22:6(4Z,7Z,10Z,13Z,16Z,19Z)) [Mitochondrial membrane]
5. Transport: PE(22:1(13Z)/22:6(4Z,7Z,10Z,13Z,16Z,19Z)) [Endoplasmic Reticulum Membrane] => PE(22:1(13Z)/22:6(4Z,7Z,10Z,13Z,16Z,19Z)) [Mitochondrial membrane]
6. PE(22:1(13Z)/22:6(4Z,7Z,10Z,13Z,16Z,19Z)) + S-Adenosylmethionine => S-Adenosylhomocysteine + PE-NMe(22:1(13Z)/22:6(4Z,7Z,10Z,13Z,16Z,19Z)); catalysed by Phosphatidylethanolamine N-methyltransferase (PEMT)
7. PE-NMe(22:1(13Z)/22:6(4Z,7Z,10Z,13Z,16Z,19Z)) + S-Adenosylmethionine => S-Adenosylhomocysteine + PE-NMe2(22:1(13Z)/22:6(4Z,7Z,10Z,13Z,16Z,19Z)); catalysed by Phosphatidylethanolamine N-methyltransferase (PEMT); EC 2.1.1.71
8. PE-NMe2(22:1(13Z)/22:6(4Z,7Z,10Z,13Z,16Z,19Z)) + S-Adenosylmethionine => PC(22:1(13Z)/22:6(4Z,7Z,10Z,13Z,16Z,19Z)) + S-Adenosylhomocysteine; catalysed by Phosphatidylethanolamine N-methyltransferase (PEMT); EC 2.1.1.71
9. Transport: PC(22:1(13Z)/22:6(4Z,7Z,10Z,13Z,16Z,19Z)) [Endoplasmic Reticulum Membrane] => PC(22:1(13Z)/22:6(4Z,7Z,10Z,13Z,16Z,19Z)) [Mitochondrial membrane]
10. Choline + Adenosine triphosphate => Adenosine diphosphate + Phosphorylcholine; catalysed by Choline kinase alpha (CHKA)
11. Cytidine triphosphate + Phosphorylcholine => CDP-Choline + Pyrophosphate; catalysed by Ethanolamine-phosphate cytidylyltransferase (PCYT2); EC 2.7.7.15
12. DG(22:1(13Z)/22:6(4Z,7Z,10Z,13Z,16Z,19Z)/0:0) + CDP-Choline => Cytidine monophosphate + PC(22:1(13Z)/22:6(4Z,7Z,10Z,13Z,16Z,19Z)) + Hydrogen Ion; catalysed by Ethanolaminephosphotransferase 1 (SELENOI)
13. PS(22:1(13Z)/22:6(4Z,7Z,10Z,13Z,16Z,19Z)) => PE(22:1(13Z)/22:6(4Z,7Z,10Z,13Z,16Z,19Z)) + Carbon dioxide; catalysed by Phosphatidylserine decarboxylase proenzyme, mitochondrial (PISD)

Proteins
Phosphatidylethanolamine N-methyltransferase (PEMT, Q7YRH6); Phosphatidylserine decarboxylase proenzyme, mitochondrial (PISD, Q58DH2); Ethanolamine-phosphate cytidylyltransferase (PCYT2, Q5EA75); Choline kinase alpha (CHKA, F1MI39); Ethanolaminephosphotransferase 1 (SELENOI, Q17QM4)

Metabolites
Adenosine diphosphate; Adenosine triphosphate; CDP-Choline; CDP-Ethanolamine; Carbon dioxide; Choline; Cytidine monophosphate; Cytidine triphosphate; DG(22:1(13Z)/22:6(4Z,7Z,10Z,13Z,16Z,19Z)/0:0); Ethanolamine; Hydrogen Ion; O-Phosphoethanolamine; PC(22:1(13Z)/22:6(4Z,7Z,10Z,13Z,16Z,19Z)); PE(22:1(13Z)/22:6(4Z,7Z,10Z,13Z,16Z,19Z)); PE-NMe(22:1(13Z)/22:6(4Z,7Z,10Z,13Z,16Z,19Z)); PE-NMe2(22:1(13Z)/22:6(4Z,7Z,10Z,13Z,16Z,19Z)); PS(22:1(13Z)/22:6(4Z,7Z,10Z,13Z,16Z,19Z)); Phosphorylcholine; Pyrophosphate; S-Adenosylhomocysteine; S-Adenosylmethionine

References
PMID 16305752, PMID 19393038, PMID 6859873